Taurine and hypotaurine metabolism in Lacticaseibacillus paracasei subsp. paracasei Lpp43
Subsystem of Lactobacillus paracasei subsp. paracasei Lpp43 (Tjmoutinho/Lactobacillus), a genome-scale metabolic model of Lacticaseibacillus paracasei subsp. paracasei Lpp43. It holds 3 reactions and 4 genes.
The model file names no subsystems; reactions are grouped by the subsystem or pathway that their identifiers have in BiGG, VMH, KEGG or MetaCyc, so a group may be only a fragment of its pathway.

1. ATP:acetate phosphotransferase (rxn00225_c), EC 2.7.2.1, 2.7.2.15
   ATP + Acetate <=> ADP + Acetylphosphate  (cytosol)
   Genes: 1256212_._3_._peg_._2772 or 1256212_._3_._peg_._498

2. acetyl-CoA:phosphate acetyltransferase (rxn00173_c), EC 2.3.1.8
   Phosphate + Acetyl-CoA <=> CoA + Acetylphosphate  (cytosol)
   Genes: 1256212_._3_._peg_._108

3. L-arginine:taurine amidinotransferase (rxn14301_c), EC 2.1.4.1
   L-Arginine + Taurine <=> Ornithine + Taurocyamine  (cytosol)
   Genes: 1256212_._3_._peg_._727

Genes: 1256212_._3_._peg_._2772, 1256212_._3_._peg_._498, 1256212_._3_._peg_._727, 1256212_._3_._peg_._108